Alanine and Aspartate Metabolism in an organism or community that the file does not name
Subsystem of bg11-EX_photon_e:95.61-control_28Context_Model (extrevaro/e-merlin), a genome-scale metabolic model of an organism or community that the file does not name. It holds 4 reactions and 5 genes.
The model file names no subsystems; reactions are grouped by the subsystem or pathway that their identifiers have in BiGG, VMH, KEGG or MetaCyc, so a group may be only a fragment of its pathway.

1. Alanine racemase (ALAR), EC 5.1.1.1
   L-Alanine <-> D-Alanine  (cytosol)
   Genes: SGL_RS15085

2. L-asparaginase (ASNN), EC 3.5.1.1, 3.5.1.38, 3.5.5.4
   H2O + L-Asparagine -> L-Aspartate + Ammonium  (cytosol)
   Genes: SGL_RS11775 or SGL_RS15655

3. Asparagine synthase (glutamine-hydrolysing) (ASNS1), EC 6.3.5.4
   H2O + ATP C10H12N5O13P3 + L-Aspartate + L-Glutamine -> H+ + Diphosphate + L-Glutamate + AMP C10H12N5O7P + L-Asparagine  (cytosol)

4. Aspartate transaminase (ASPTA), EC 2.6.1.1
   L-Aspartate + 2-Oxoglutarate <-> L-Glutamate + Oxaloacetate  (cytosol)
   Genes: SGL_RS13785 or SGL_RS16530

Genes: SGL_RS11775, SGL_RS15655, SGL_RS15085, SGL_RS13785, SGL_RS16530